A KEGG organism pathway
Organism: Methylosinus sp. 3S-1 (Prokaryotes > Bacteria > Alphaproteobacteria > Methylosinus)
The steps and any description are KEGG's general ones. This genome's genes are matched to them by orthology.
Only part of this genome's gene assignments is listed here.

Reaction sequence 1 (genes listed for only part of it):
(1) Phosphoenolpyruvate => Oxaloacetate. Orthophosphate + Oxaloacetate <=> H2O + Phosphoenolpyruvate + CO2 (R00345, EC 4.1.1.31). Catalysed by phosphoenolpyruvate carboxylase: ppc_1 (Ms3S1_10120), ppc_2 (Ms3S1_24140).
(2) Oxaloacetate => (S)-Malate. Reaction R00343.
(3) (S)-Malate <=> Pyruvate + CO2. Reaction R00216.
(4) Pyruvate => Phosphoenolpyruvate. ATP + Pyruvate + Orthophosphate <=> AMP + Phosphoenolpyruvate + Diphosphate (R00206, EC 2.7.9.1). Catalysed by pyruvate, orthophosphate dikinase: ppdK (Ms3S1_08960).

Further reactions:
- 3-Phospho-D-glyceroyl phosphate => D-Glyceraldehyde 3-phosphate. D-Glyceraldehyde 3-phosphate + Orthophosphate + NAD+ <=> 3-Phospho-D-glyceroyl phosphate + NADH + H+ (R01061, EC 1.2.1.12). Catalysed by glyceraldehyde 3-phosphate dehydrogenase (phosphorylating): gap (Ms3S1_23430).
- D-Glyceraldehyde 3-phosphate <=> Glycerone phosphate (R01015, EC 5.3.1.1). Catalysed by triosephosphate isomerase (TIM): tpiA (Ms3S1_02690).
- D-Ribose 5-phosphate <=> D-Ribulose 5-phosphate (R01056, EC 5.3.1.6). Catalysed by ribose 5-phosphate isomerase A: rpiA (Ms3S1_28050).

This pathway is Carbon fixation in photosynthetic organisms - Methylosinus sp. 3S-1.
KEGG pathway myss00710
Class: Metabolism > Energy metabolism
